One subsystem of Path2Models BMID000000142492, a genome-scale metabolic model of Mycobacterium smegmatis (strain ATCC 700084 / mc(2)155): 12 reactions and 55 genes.
The model assigns no subsystems; reactions are grouped by the KEGG pathway of their KEGG reaction, so a group may be only a fragment of its pathway. Arrows are two-way because the pipeline did not curate directions.

reaction | equation | compartment | EC | gene rule | PMID
(S)-3-Hydroxybutanoyl-CoA:NAD+ oxidoreductase | H(+) + NADH(2-) + acetoacetyl-CoA(4-) <-> (S)-3-hydroxybutanoyl-CoA(4-) + NAD(+) | intracellular | 1.1.1.157, 1.1.1.211, 1.1.1.35 | MSMEI_5568 or MSMEI_0890 or MSMEI_4011 or MSMEI_4016 or MSMEI_4017 or MSMEI_6608 | -
(S)-3-Hydroxybutanoyl-CoA hydro-lyase | H2O + crotonoyl-CoA(4-) <-> (S)-3-hydroxybutanoyl-CoA(4-) | intracellular | 4.2.1.-, 4.2.1.116, 4.2.1.17, 4.2.1.55 | MSMEI_1018 or MSMEI_1293 or MSMEI_1350 or MSMEI_1352 or MSMEI_2173 or MSMEI_2269 or MSMEI_2578 or MSMEI_3058 or MSMEI_4592 or MSMEI_5051 or MSMEI_5137 or MSMEI_5138 or MSMEI_5343 or MSMEI_5489 or MSMEI_5568 or MSMEI_5727 or MSMEI_5755 or MSMEI_5840 or MSMEI_6187 or MSMEI_4020 | -
Acetyl-CoA:acetyl-CoA C-acetyltransferase | CoA + acetoacetyl-CoA(4-) <-> 2 acetyl-CoA(4-) | intracellular | 2.3.1.16, 2.3.1.9 | MSMEI_0366 or MSMEI_1856 or MSMEI_2155 or MSMEI_2171 or MSMEI_3524 or MSMEI_4793 or MSMEI_5134 or MSMEI_5369 or MSMEI_5458 or MSMEI_5569 or MSMEI_5763 or MSMEI_5835 or MSMEI_5848 | -
R02670 | 2 H(+) + 2 hydrogen peroxide + 2 superoxide + Cinnavalininate <-> 2 3-hydroxyanthranilate + 4 dioxygen | intracellular | 1.11.1.21, 1.11.1.6 | MSMEI_3405 or MSMEI_3620 or MSMEI_6071 or MSMEI_3380 or MSMEI_3640 or MSMEI_6216 | -
5-Hydroxykynurenamine:oxygen oxidoreductase(deaminating)(flavin-containing) | H2O + 5-hydroxykynurenamine + dioxygen <-> NH4(+) + H2O + hydrogen peroxide + quinoline-4,6-diol | intracellular | 1.4.3.4 | MSMEI_1990 | -
3-Hydroxykynurenamine:oxygen oxidoreductase(deaminating)(flavin-containing) | dioxygen + 3-Hydroxykynurenamine <-> NH4(+) + hydrogen peroxide + quinoline-4,8-diol | intracellular | 1.4.3.4 | MSMEI_1990 | -
5-Hydroxytryptamine:oxygen oxidoreductase(deaminating)(flavin-containing) | H(+) + H2O + serotonin + dioxygen <-> H(+) + (5-hydroxyindol-3-yl)acetaldehyde + NH4(+) + hydrogen peroxide | intracellular | 1.4.3.21, 1.4.3.22, 1.4.3.4 | MSMEI_1990 | -
Tryptamine:oxygen oxidoreductase(deaminating) | H(+) + H2O + dioxygen + tryptaminium <-> H(+) + NH4(+) + hydrogen peroxide + indole-3-acetaldehyde | intracellular | 1.4.3.21, 1.4.3.22, 1.4.3.4 | MSMEI_1990 | -
3-(indol-3-yl)pyruvate carboxy-lyase [(2-indol-3-yl)acetaldehyde-forming] | H(+) + 3-(indol-3-yl)pyruvate <-> CO(2) + indole-3-acetaldehyde | intracellular | 4.1.1.43, 4.1.1.74 | MSMEI_5583 | -
Glutaryl-CoA:(acceptor) 2,3-oxidoreductase (decarboxylating) | CO(2) + crotonoyl-CoA(4-) + a reduced electron-transfer flavoprotein <-> Electron-transferring flavoprotein + glutaryl-CoA(5-) | intracellular | 1.3.8.6, 1.3.99.7 | MSMEI_2405 or MSMEI_5128 or MSMEI_6506 | -
Indole-3-acetamide amidohydrolase | H2O + indole-3-acetamide <-> NH4(+) + indole-3-acetate | intracellular | 3.5.1.4 | MSMEI_0472 or MSMEI_2462 or MSMEI_3425 or MSMEI_4381 | -
Indole-3-acetamide hydro-lyase | indole-3-acetamide <-> indole-3-acetonitrile + H2O | intracellular | 4.2.1.84 | MSMEI_0370 or MSMEI_0371 | -

Subsystem: Tryptophan metabolism